Pathway: Benzoate degradation - Klebsiella sp. X13
KEGG pathway rao00362
Organism: Klebsiella sp. X13 (Prokaryotes > Bacteria > Enterobacteria > Klebsiella)
Derived from the reference map by orthology, which does not show that the pathway is active here.
Class: Metabolism > Xenobiotics biodegradation and metabolism

Catechol ortho-cleavage, catechol => 3-oxoadipate (module M00568, complete in this genome):
Step 1: Catechol => cis,cis-Muconate. Catechol + Oxygen <=> cis,cis-Muconate (R00817, EC 1.13.11.1). Catalysed by catechol 1,2-dioxygenase: catA (DSD31_13395).
Step 2: cis,cis-Muconate <=> (S)-5-Oxo-2,5-dihydrofuran-2-acetate (R06989, EC 5.5.1.1). Catalysed by muconate cycloisomerase: DSD31_13405.
Step 3: (S)-5-Oxo-2,5-dihydrofuran-2-acetate <=> 2-Oxo-2,3-dihydrofuran-5-acetate (R06990, EC 5.3.3.4). Catalysed by muconolactone D-isomerase: catC (DSD31_13400).
Step 4: 2-Oxo-2,3-dihydrofuran-5-acetate => 3-Oxoadipate. 2-Oxo-2,3-dihydrofuran-5-acetate + H2O <=> 3-Oxoadipate (R02991, EC 3.1.1.24). Catalysed by 3-oxoadipate enol-lactonase: pcaD (DSD31_11830).

Further reactions:
- Cyclohexane-1-carboxylate => trans-4-Hydroxycyclohexanecarboxylate. Cyclohexane-1-carboxylate + 2 Reduced ferredoxin + Oxygen + 2 H+ <=> trans-4-Hydroxycyclohexanecarboxylate + 2 Oxidized ferredoxin + H2O (R13327, EC 1.14.15.40). Catalysed by 3-phenylpropionate/trans-cinnamate dioxygenase ferredoxin reductase component: DSD31_04130; ferredoxin, 2Fe-2S: fdx (DSD31_06580).
- 2-Hydroxy-2,4-pentadienoate => 4-Hydroxy-2-oxopentanoate. 2-Hydroxy-2,4-pentadienoate + H2O <=> 4-Hydroxy-2-oxopentanoate (R02601, EC 4.2.1.80). Catalysed by 2-keto-4-pentenoate hydratase: DSD31_10720.
- 4-Hydroxy-2-oxopentanoate => Acetaldehyde + Pyruvate. Acetaldehyde + Pyruvate <=> 4-Hydroxy-2-oxopentanoate (R00750, EC 4.1.3.39). Catalysed by 4-hydroxy 2-oxovalerate aldolase: dmpG (DSD31_10730).
- Acetaldehyde <=> Acetyl-CoA. Acetaldehyde + CoA + NAD+ <=> Acetyl-CoA + NADH + H+ (R00228, EC 1.2.1.10). Catalysed by acetaldehyde dehydrogenase: DSD31_10725.
- 2-Hydroxymuconate <=> gamma-Oxalocrotonate (R03966, EC 5.3.2.6). Catalysed by 4-oxalocrotonate tautomerase: pptA (DSD31_13530), DSD31_22760.
- 3-Oxoadipyl-CoA => Succinyl-CoA + Acetyl-CoA. Succinyl-CoA + Acetyl-CoA <=> CoA + 3-Oxoadipyl-CoA (R00829, EC 2.3.1.16, 2.3.1.174). Catalysed by acetyl-CoA acyltransferase: fadI (DSD31_07220), fadA (DSD31_24680); 3-oxoadipyl-CoA thiolase: pcaF (DSD31_11820).
- 3,4-Dihydroxybenzoate => 3-Carboxy-cis,cis-muconate. 3,4-Dihydroxybenzoate + Oxygen <=> 3-Carboxy-cis,cis-muconate (R01631, EC 1.13.11.3). Catalysed by protocatechuate 3,4-dioxygenase, alpha subunit: pcaG (DSD31_13905); protocatechuate 3,4-dioxygenase, beta subunit: pcaH (DSD31_13900).
- 3-Carboxy-cis,cis-muconate => 2-Carboxy-2,5-dihydro-5-oxofuran-2-acetate. 2-Carboxy-2,5-dihydro-5-oxofuran-2-acetate <=> 3-Carboxy-cis,cis-muconate (R03307, EC 5.5.1.2). Catalysed by 3-carboxy-cis,cis-muconate cycloisomerase: DSD31_11825.
- 2-Carboxy-2,5-dihydro-5-oxofuran-2-acetate <=> 2-Oxo-2,3-dihydrofuran-5-acetate. 2-Carboxy-2,5-dihydro-5-oxofuran-2-acetate <=> 2-Oxo-2,3-dihydrofuran-5-acetate + CO2 (R03470, EC 4.1.1.44). Catalysed by 4-carboxymuconolactone decarboxylase: pcaC (DSD31_11835), DSD31_13460, DSD31_15450, DSD31_25180.
- Parapyruvate => Pyruvate. Parapyruvate <=> 2 Pyruvate (R00008, EC 4.1.3.17). Catalysed by 4-hydroxy-4-methyl-2-oxoglutarate aldolase: ligK (DSD31_00330).
- 4-Hydroxybenzoate <=> 3,4-Dihydroxybenzoate. 4-Hydroxybenzoate + Oxygen + NADPH + H+ <=> 3,4-Dihydroxybenzoate + NADP+ + H2O (R01298, EC 1.14.13.2). Catalysed by p-hydroxybenzoate 3-monooxygenase: pobA (DSD31_22100).
- 3-Hydroxypimeloyl-CoA => 3-Oxopimeloyl-CoA. 3-Hydroxypimeloyl-CoA + NAD+ <=> 3-Oxopimeloyl-CoA + NADH + H+ (R05305, EC 1.1.1.35). Catalysed by 3-hydroxyacyl-CoA dehydrogenase / enoyl-CoA hydratase / 3-hydroxybutyryl-CoA epimerase: fadJ (DSD31_07225); 3-hydroxyacyl-CoA dehydrogenase / enoyl-CoA hydratase / 3-hydroxybutyryl-CoA epimerase / enoyl-CoA isomerase: fadB (DSD31_24675).
- 3-Oxopimeloyl-CoA => Glutaryl-CoA. 3-Oxopimeloyl-CoA + CoA <=> Glutaryl-CoA + Acetyl-CoA (R05586, EC 2.3.1.16). Catalysed by acetyl-CoA acyltransferase: fadI, fadA.
- Crotonoyl-CoA => (S)-3-Hydroxybutanoyl-CoA. (S)-3-Hydroxybutanoyl-CoA <=> Crotonoyl-CoA + H2O (R03026, EC 4.2.1.17). Catalysed by enoyl-CoA hydratase: DSD31_14145; 3-hydroxyacyl-CoA dehydrogenase / enoyl-CoA hydratase / 3-hydroxybutyryl-CoA epimerase: fadJ; 3-hydroxyacyl-CoA dehydrogenase / enoyl-CoA hydratase / 3-hydroxybutyryl-CoA epimerase / enoyl-CoA isomerase: fadB.
- (S)-3-Hydroxybutanoyl-CoA => Acetoacetyl-CoA. (S)-3-Hydroxybutanoyl-CoA + NADP+ <=> Acetoacetyl-CoA + NADPH + H+ (R01976, EC 1.1.1.157). Catalysed by 3-hydroxybutyryl-CoA dehydrogenase: DSD31_11055, paaC (DSD31_14135).
- Acetoacetyl-CoA => Acetyl-CoA. 2 Acetyl-CoA <=> CoA + Acetoacetyl-CoA (R00238, EC 2.3.1.16, 2.3.1.9). Catalysed by acetyl-CoA C-acetyltransferase: DSD31_04690, DSD31_11060; acetyl-CoA acyltransferase: fadI, fadA.
- (1E)-4-Oxobut-1-ene-1,2,4-tricarboxylate => 4-Carboxy-4-hydroxy-2-oxoadipate. 4-Carboxy-4-hydroxy-2-oxoadipate <=> (1E)-4-Oxobut-1-ene-1,2,4-tricarboxylate + H2O (R04478, EC 4.2.1.83). Catalysed by 4-oxalomesaconate hydratase: DSD31_00325.
- 4-Carboxy-4-hydroxy-2-oxoadipate <=> Oxaloacetate + Pyruvate (R00350, EC 4.1.3.17). Catalysed by 4-hydroxy-4-methyl-2-oxoglutarate aldolase: ligK.
- (1E)-4-Oxobut-1-ene-1,2,4-tricarboxylate <=> (1E,3E)-4-Hydroxybuta-1,3-diene-1,2,4-tricarboxylate (R07839, EC 5.3.2.8). Catalysed by 4-oxalomesaconate tautomerase: DSD31_00335.
- Benzoate => (1R,6S)-1,6-Dihydroxycyclohexa-2,4-diene-1-carboxylate. Benzoate + NADH + H+ + Oxygen <=> (1R,6S)-1,6-Dihydroxycyclohexa-2,4-diene-1-carboxylate + NAD+ (R05621, EC 1.14.12.10). Catalysed by benzoate/toluate 1,2-dioxygenase subunit alpha: DSD31_13390; benzoate/toluate 1,2-dioxygenase subunit beta: benB (DSD31_13385); benzoate/toluate 1,2-dioxygenase reductase component: DSD31_13380.
- (1R,6S)-1,6-Dihydroxycyclohexa-2,4-diene-1-carboxylate => Catechol. (1R,6S)-1,6-Dihydroxycyclohexa-2,4-diene-1-carboxylate + NAD+ <=> Catechol + NADH + CO2 + H+ (R00813, EC 1.3.1.25). Catalysed by dihydroxycyclohexadiene carboxylate dehydrogenase: DSD31_13375.
- Benzoate => (1R,6S)-1,6-Dihydroxycyclohexa-2,4-diene-1-carboxylate. Benzoate + NADPH + H+ + Oxygen <=> (1R,6S)-1,6-Dihydroxycyclohexa-2,4-diene-1-carboxylate + NADP+ (R05622, EC 1.14.12.10). Catalysed by benzoate/toluate 1,2-dioxygenase subunit alpha: DSD31_13390; benzoate/toluate 1,2-dioxygenase subunit beta: benB; benzoate/toluate 1,2-dioxygenase reductase component: DSD31_13380.

Other genes on the map:
- DSD31_11810: 3-oxoacid CoA-transferase subunit
- DSD31_11815: CoA transferase subunit

Modules complete in this genome:
- Benzoate degradation, benzoate => catechol / methylbenzoate => methylcatechol (M00551)
- Catechol ortho-cleavage, catechol => 3-oxoadipate (M00568)
